One subsystem of glycaerobicNH4 (SBRG/MetPath), a genome-scale metabolic model of Escherichia coli str. K-12 substr. MG1655: 4 reactions and 4 genes.

1. Glyoxalate carboligase, EC 4.1.1.47
   2 Glyoxylate + H+ => 2-Hydroxy-3-oxopropanoate + CO2  (cytosol)
   Genes: gcl [b0507]

2. Glycerate kinase, EC 2.7.1.31
   ATP + (R)-Glycerate => 3-Phospho-D-glycerate + ADP + H+  (cytosol)
   Genes: glxK [b0514]

3. Glycolate dehydrogenase (NAD), EC 1.1.1.26, 1.1.1.29, 1.1.1.79
   Glyoxylate + H+ + NADH => Glycolate + NAD+  (cytosol)
   Genes: ghrB [b3553] or ghrA [b1033]

4. Glycolate dehydrogenase (NADP), EC 1.1.1.79
   Glyoxylate + H+ + NADPH => Glycolate + NADP+  (cytosol)
   Genes: ghrA [b1033] or ghrB [b3553]

Genes: gcl, glxK, ghrB, ghrA

Subsystem: Glyoxylate Metabolism